1981510.4 (emmamglass/ProbioticsAndWomensHealth): Arginine and proline metabolism
Organism: Monoglobus pectinilyticus
20 reactions and 23 genes.
The model file names no subsystems; reactions are grouped by the subsystem or pathway that their identifiers have in BiGG, VMH, KEGG or MetaCyc, so a group may be only a fragment of its pathway.
The model names genes by KEGG entries, such as cle:Clole_1551. These are probably homologs, not this organism's own genes.

reaction | equation | compartment | EC | gene rule | PMID
rxn35371_c: ARGDC | L-Arginine + H+ ⇌ Agmatine + CO2 | cytosol | 4.1.1.19 | cle:Clole_1551 | -
rxn33452_c: Agmatinase | H2O + Agmatine → Urea + Putrescine | cytosol | 3.5.3.11 | cazo:G3A45_10915 | -
rxn00855_c: Acetyl-Coa:Putrescine N-Acetyltransferase | Acetyl-CoA + Putrescine → N-Acetylputrescine + CoA + H+ | cytosol | 2.3.1.57 | bis:DXK01_017615 | -
rxn38142_c: 4-Guanidinobutanamide amidohydrolase | 4-Guanidinobutanamide + H2O → 4-Guanidinobutanoate + NH3 | cytosol | 3.5.1.4 | vei:Veis_0353 or pbd:PBOR_08270 or pgm:PGRAT_07945 or lagg:B0E33_10030 or pjd:Pjdr2_0528 | -
rxn30332_c: ACETYLGLUTKIN-RXN | N-Acetyl-L-glutamate + ATP ⇌ n-acetylglutamyl-phosphate + ADP | cytosol | 2.7.2.8 | hsc:HVS_14595 | -
rxn30339_c: N-Acetyl-G-Glutamyl-Phosphate Reductase, Irreversible, Mitochondrial | NADPH + H+ + n-acetylglutamyl-phosphate ⇌ 2-Acetamido-5-oxopentanoate + NADP + Phosphate | cytosol | 1.2.1.38 | cthd:CDO33_03060 | -
rxn30089_c: 2-N-acetyl-L-ornithine:2-oxoglutarate 5-aminotransferase | N-Acetylornithine + 2-Oxoglutarate ⇌ L-Glutamate + 2-Acetamido-5-oxopentanoate | cytosol | 2.6.1.11 | css:Cst_c24600 | -
rxn38123_c: ATP-L-glutamate 5-phosphotransferase | ATP + L-Glutamate ⇌ ADP + L-Glutamyl 5-phosphate | cytosol | 2.7.2.11 | ctyk:CTK_C22540 or cpr:CPR_2583 | -
rxn34567_c: Glutamate-5-Semialdehyde Dehydrogenase, Glyoxysome | NADPH + L-Glutamyl 5-phosphate + H+ → NADP + L-Glutamate5-semialdehyde + Phosphate | cytosol | 1.2.1.41 | ctae:BGI42_00230 | -
rxn02090_c: Creatinine iminohydrolase | Creatinine + H2O + H+ ⇌ N-Methylhydantoin + NH3 | cytosol | 3.5.4.1, 3.5.4.21 | loki:Lokiarch_40350 or nma:NMA1129 | -
rxn28051_c: Carbamoyl-phosphate:L-ornithine carbamoyltransferase | Ornithine + Carbamoylphosphate → Phosphate + H+ + Citrulline | cytosol | 2.1.3.3 | cth:Cthe_1869 | -
rxn01374_c: Creatinine amidohydrolase | Creatinine + H2O ⇌ Creatine | cytosol | 3.5.2.10 | crs:FQB35_12790 | -
rxn19327_c: ATP:creatine N-phosphotransferase | ATP + Creatine ⇌ Phosphocreatine + ADP + H+ | cytosol | 2.7.3.2 | mfu:LILAB_18960 | -
rxn15949_c: carboxyspermidine carboxy-lyase (spermidine-forming) | (2S)-2-amino-5-[(3-aminopropyl)amino]pentanoate + H+ → CO2 + Spermidine | cytosol | 4.1.1.-, 4.1.1.96 | cthd:CDO33_16755 | -
rxn15950_c: carboxynorspermidine carboxy-lyase (norspermidine-forming) | (2S)-2-amino-4-[(3-aminopropyl)amino]butanoate + H+ → Bis(3-aminopropyl)amine + CO2 | cytosol | 4.1.1.-, 4.1.1.96 | cthd:CDO33_16755 | -
rxn38909_c: 1-pyrroline-5-carboxylate reductase | L-Proline + NADP ⇌ 1-Pyrroline-5-carboxylate + NADPH + 2 H+ | cytosol | 1.5.1.2 | aka:TKWG_11425 or cce:Ccel_1755 | -
rxn38910_c: 1-pyrroline-5-carboxylate reductase | NAD + L-Proline ⇌ NADH + 2 H+ + 1-Pyrroline-5-carboxylate | cytosol | 1.5.1.2 | aka:TKWG_11425 or cce:Ccel_1755 | -
rxn30397_c: HPROa | trans-4-Hydroxy-L-proline + NAD ⇌ 3-Hydroxy-L-1-pyrroline-5-carboxylate + NADH + 2 H+ | cytosol | 1.5.1.2 | aka:TKWG_11425 or cce:Ccel_1755 | -
rxn30398_c: L-hydroxyproline dehydrogenase (NADP) | NADP + trans-4-Hydroxy-L-proline ⇌ NADPH + 2 H+ + 3-Hydroxy-L-1-pyrroline-5-carboxylate | cytosol | 1.5.1.2 | aka:TKWG_11425 or cce:Ccel_1755 | -
rxn05124_c: rxn05124 | gamma-L-Glutamylputrescine + H2O + O2 → gamma-glutamyl-gamma-butyraldehyde + NH3 + H2O2 | cytosol | 1.4.3.-, 1.4.3.M3 | btt:HD73_0482 | -